One subsystem of Volvox_carteri_SEED_model (dengxiao01/model_contorl), a genome-scale metabolic model of Volvox carteri: 6 reactions and 5 genes.
The model file names no subsystems; reactions are grouped by the subsystem or pathway that their identifiers have in BiGG, VMH, KEGG or MetaCyc, so a group may be only a fragment of its pathway.

reaction | equation | compartment | EC | gene rule | PMID
S malate NAD plus oxidoreductase decarboxylating m0 | NAD + L-Malate -> NADH + CO2 + Pyruvate | mitochondria_0 | 1.1.1.38, 1.1.1.39 | unknown gene | -
(S)-Malate:NADP+ oxidoreductase(oxaloacetate-decarboxylating) | NADP + L-Malate -> NADPH + CO2 + Pyruvate | stroma_0 | 1.1.1.40 | Vocar20003501m or Vocar20001398m | -
ATP pyruvate phosphate phosphotransferase d0 | ATP + Phosphate + Pyruvate -> PPi + AMP + Phosphoenolpyruvate + 2 H+ | stroma_0 | 2.7.9.1 | Vocar20013779m or Vocar20011235m | -
acetyl CoA glyoxylate C acetyltransferase thioester hydrolysing carboxymethyl forming | H2O + Acetyl-CoA + Glyoxalate -> CoA + H+ + L-Malate | cytosol_0 | 2.3.3.9, 4.1.3.2 | Vocar20007714m | -
(S)-Malate:NADP+ oxidoreductase(oxaloacetate-decarboxylating) | NADP + L-Malate -> NADPH + CO2 + Pyruvate | cytosol_0 | 1.1.1.40 | Vocar20003501m or Vocar20001398m | -
ATP:pyruvate,water phosphotransferase | H2O + ATP + Pyruvate -> Phosphate + AMP + Phosphoenolpyruvate + 3 H+ | cytosol_0 | 2.7.9.2 | unknown gene | -

Subsystem: Pyruvate metabolism